AGORA2 Streptococcus mutans TCI 169: Glycerophospholipid metabolism
Organism: Streptococcus mutans TCI 169
129 reactions and 39 genes.

1. 14-methyl-hexa-decanoyl-ACP[acyl-carrier-protein] transferase, EC 2.3.1.180
   14-methyl-hexa-decanoyl-ACP + CoA ⇌ acyl carrier protein + fa12coa,Anteiso-C17:0 CoA Anteisoheptadecanoyl-CoA  (cytosol)
   Genes: WP_002268090.1 or K91_RS0107895 or K91_RS0106125 or K91_RS0106085

2. 2-methylbutanoyl-CoA[acyl-carrier-protein] transferase, EC 2.3.1.180
   2-methylbutanoyl-CoA(4-) + acyl carrier protein ⇌ 2-methylbutanoyl-ACP,2-methylbutyryl-ACP + CoA  (cytosol)
   Genes: WP_002268090.1 or K91_RS0107895 or K91_RS0106125 or K91_RS0106085

3. 12-methyl-tetra-decanoyl-ACP[acyl-carrier-protein] transferase, EC 2.3.1.180
   12-methyl-tetra-decanoyl-ACP + CoA ⇌ acyl carrier protein + fa4coa,Anteiso-C15:0 CoA Anteisopentadecanoyl-CoA  (cytosol)
   Genes: K91_RS0106085 or K91_RS0106125 or K91_RS0107895 or WP_002268090.1

4. 2-methylpropionyl-CoA[acyl-carrier-protein] transferase, EC 2.3.1.180
   acyl carrier protein + isobutyryl-CoA(4-) ⇌ 2-methylpropionyl-ACP,isobutyryl-ACP + CoA  (cytosol)
   Genes: K91_RS0107895 or K91_RS0106125 or K91_RS0106085 or WP_002268090.1

5. 14-methyl-pentadecanoyl-ACP[acyl-carrier-protein] transferase, EC 2.3.1.180
   14-methyl-pentadecanoyl-ACP + CoA ⇌ acyl carrier protein + fa6coa,Iso-C16:0 CoA Isohexadecanoyl-CoA  (cytosol)
   Genes: K91_RS0106125 or K91_RS0107895 or K91_RS0106085 or WP_002268090.1

6. 15-methyl-hexa-decanoyl-ACP[acyl-carrier-protein] transferase, EC 2.3.1.180
   15-methyl-hexa-decanoyl-ACP + CoA ⇌ acyl carrier protein + fa11coa, Iso-C17:0 CoA Isoheptadecanoyl-CoA  (cytosol)
   Genes: WP_002268090.1 or K91_RS0106085 or K91_RS0107895 or K91_RS0106125

7. 13-methyl-tetra-decanoyl-ACP[acyl-carrier-protein] transferase, EC 2.3.1.180
   13-methyl-tetra-decanoyl-ACP + CoA ⇌ acyl carrier protein + fa3coa,Iso-C15:0 CoA Isopentadecanoyl-CoA  (cytosol)
   Genes: K91_RS0107895 or K91_RS0106125 or K91_RS0106085 or WP_002268090.1

8. 12-methyl-tridecanoyl-ACP[acyl-carrier-protein] transferase, EC 2.3.1.180
   12-methyl-tridecanoyl-ACP + CoA ⇌ acyl carrier protein + fa1coa,Iso-C14:0 CoA Isotetradecanoyl-CoA  (cytosol)
   Genes: K91_RS0106085 or K91_RS0107895 or K91_RS0106125 or WP_002268090.1

9. 3-methylbutanoyl-CoA[acyl-carrier-protein] transferase, EC 2.3.1.180
   acyl carrier protein + Isovaleryl-CoA ⇌ 3-methylbutanoyl-ACP,isovaleryl-ACP + CoA  (cytosol)
   Genes: WP_002268090.1 or K91_RS0107895 or K91_RS0106125 or K91_RS0106085

10. hexadecanoyl-ACP[acyl-carrier-protein] transferase, EC 2.3.1.180
   CoA + Palmitoyl-ACP (n-C16:0ACP) ⇌ acyl carrier protein + Palmitoyl-CoA (n-C16:0CoA)  (cytosol)
   Genes: K91_RS0106125 or K91_RS0107895 or K91_RS0106085 or WP_002268090.1

11. stearyl-ACP[acyl-carrier-protein] transferase, EC 2.3.1.180
   CoA + Octadecanoyl-ACP (n-C18:0ACP) ⇌ acyl carrier protein + Stearoyl-CoA (n-C18:0CoA)  (cytosol)
   Genes: WP_002268090.1 or K91_RS0106085 or K91_RS0106125 or K91_RS0107895

12. tetradecanoyl-ACP[acyl-carrier-protein] transferase, EC 2.3.1.180
   CoA + Myristoyl-ACP (n-C14:0ACP) ⇌ acyl carrier protein + Tetradecanoyl-CoA (n-C14:0CoA)  (cytosol)
   Genes: K91_RS0106085 or K91_RS0107895 or K91_RS0106125 or WP_002268090.1

13. myristoyl-1-acylglycerol-3-phosphate O-acyltransferase, EC 2.3.1.51
   1-tetradecanoyl-sn-glycerol 3-phosphate + Tetradecanoyl-CoA (n-C14:0CoA) → CoA + 1,2-ditetradecanoyl-sn-glycerol 3-phosphate  (cytosol)
   Genes: WP_002261917.1 or K91_RS0102795

14. CDP-diacylglycerol synthetase (n-C14:0), EC 2.7.7.41
   CTP + H+ + 1,2-ditetradecanoyl-sn-glycerol 3-phosphate → CDP-1,2-ditetradecanoylglycerol + Diphosphate  (cytosol)
   Genes: K91_RS0108005 or I6L88_RS00795 [WP_002263519.1]

15. Phosphatidylglycerol synthase (n-C14:0), EC 2.7.8.5
   CDP-1,2-ditetradecanoylglycerol + Glycerol 3-phosphate → CMP + H+ + Phosphatidylglycerophosphate (ditetradecanoyl, n-C14:0)  (cytosol)
   Genes: WP_002262451.1 or K91_RS0109690

16. phosphatidylglycerol phosphate phosphatase (n-C14:0), EC 3.1.3.27
   H2O + Phosphatidylglycerophosphate (ditetradecanoyl, n-C14:0) → Phosphatidylglycerol (ditetradecanoyl, n-C14:0) + phosphate  (cytosol)
   Genes: K91_RS0104010

17. myristoyl-cardiolipin synthase, EC 2.7.8.-
   2 Phosphatidylglycerol (ditetradecanoyl, n-C14:0) ⇌ cardiolipin (tetratetradecanoyl, n-C14:0) + Glycerol  (cytosol)
   Genes: K91_RS0104405

18. palmitoyl-cardiolipin synthase, EC 2.7.8.-
   2 Phosphatidylglycerol (dihexadecanoyl, n-C16:0) ⇌ cardiolipin (tetrahexadecanoyl, n-C16:0) + Glycerol  (cytosol)
   Genes: K91_RS0104405

19. stearoyl-cardiolipin synthase, EC 2.7.8.-
   2 Phosphatidylglycerol (dioctadecanoyl, n-C18:0) ⇌ cardiolipin (tetraoctadecanoyl, n-C18:0) + Glycerol  (cytosol)
   Genes: K91_RS0104405

20. anteisopentadecanoyl-cardiolipin synthase, EC 2.7.8.-
   2 Phosphatidylglycerol (12-methyl-tetradecanoyl, anteiso-C15) ⇌ cardiolipin (12-methyl-tetradecanoyl, anteiso-C15) + Glycerol  (cytosol)
   Genes: K91_RS0104405

21. anteisoheptadecanoyl-cardiolipin synthase, EC 2.7.8.-
   2 Phosphatidylglycerol (14-methyl-hexadecanoyl, anteiso-C17) ⇌ cardiolipin (14-methyl-hexadecanoyl, anteiso-C17) + Glycerol  (cytosol)
   Genes: K91_RS0104405

22. isotetradecanoyl-cardiolipin synthase, EC 2.7.8.-
   2 Phosphatidylglycerol (12-methyltridecanoyl, iso-C14) ⇌ cardiolipin (12-methyl-tridecanoyl, iso-C14) + Glycerol  (cytosol)
   Genes: K91_RS0104405

23. isopentadecanoyl-cardiolipin synthase, EC 2.7.8.-
   2 Phosphatidylglycerol (13-methyltetradecanoyl, iso-C15) ⇌ cardiolipin (13-methyl-tetradecanoyl, iso-C15) + Glycerol  (cytosol)
   Genes: K91_RS0104405

24. isohexadecanoyl-cardiolipin synthase, EC 2.7.8.-
   2 Phosphatidylglycerol (14-methylpentadecanoyl, iso-C16) ⇌ cardiolipin (14-methyl-pentadecanoyl, iso-C16) + Glycerol  (cytosol)
   Genes: K91_RS0104405

25. isoheptadecanoyl-cardiolipin synthase, EC 2.7.8.-
   2 Phosphatidylglycerol (15-methyl-hexadecanoyl, iso-C17) ⇌ cardiolipin (15-methyl-hexadecanoyl, iso-C17) + Glycerol  (cytosol)
   Genes: K91_RS0104405

26. Glycerol dehydrogenase, EC 1.1.1.6
   Glycerol + NAD+ → glycerone + H+ + NADH  (cytosol)
   Genes: (K91_RS0102210 or K91_RS0105965 or I6L88_RS03000 [WP_002263718.1] or I6L88_RS06615 [WP_002263029.1]) or (I6L88_RS06615 [WP_002263029.1] or K91_RS0105965 or K91_RS0102210 or I6L88_RS03000 [WP_002263718.1])

27. stearoyl-1-acylglycerol-3-phosphate O-acyltransferase, EC 2.3.1.51
   1-octadecanoyl-sn-glycerol 3-phosphate + Stearoyl-CoA (n-C18:0CoA) → CoA + 1,2-dioctadecanoyl-sn-glycerol 3-phosphate  (cytosol)
   Genes: WP_002261917.1 or K91_RS0102795

28. CDP-diacylglycerol synthetase (n-C18:0), EC 2.7.7.41
   CTP + H+ + 1,2-dioctadecanoyl-sn-glycerol 3-phosphate → CDP-1,2-dioctadecanoylglycerol + Diphosphate  (cytosol)
   Genes: I6L88_RS00795 [WP_002263519.1] or K91_RS0108005

29. Phosphatidylglycerol synthase (n-C18:0), EC 2.7.8.5
   CDP-1,2-dioctadecanoylglycerol + Glycerol 3-phosphate → CMP + H+ + Phosphatidylglycerophosphate (dioctadecanoyl, n-C18:0)  (cytosol)
   Genes: WP_002262451.1 or K91_RS0109690

30. phosphatidylglycerol phosphate phosphatase (n-C18:0), EC 3.1.3.27
   H2O + Phosphatidylglycerophosphate (dioctadecanoyl, n-C18:0) → Phosphatidylglycerol (dioctadecanoyl, n-C18:0) + phosphate  (cytosol)
   Genes: K91_RS0104010

31. Phosphatidylserine syntase (n-C18:0), EC 2.7.8.8
   CDP-1,2-dioctadecanoylglycerol + L-serine → CMP + H+ + phosphatidylserine (dioctadecanoyl, n-C18:0)  (cytosol)

32. Phosphatidylserine decarboxylase (n-C18:0), EC 4.1.1.65
   H+ + phosphatidylserine (dioctadecanoyl, n-C18:0) → CO2 + phosphatidylethanolamine (dioctadecanoyl, n-C18:0)  (cytosol)

33. Phosphatidate phosphatase (n-C18:0), EC 3.1.3.4
   H2O + 1,2-dioctadecanoyl-sn-glycerol 3-phosphate → 1,2-Diacyl-sn-glycerol (dioctadecanoyl, n-C18:0) + phosphate  (cytosol)

34. diacylglycerol kinase (n-C18:0), EC 2.7.1.107
   1,2-Diacyl-sn-glycerol (dioctadecanoyl, n-C18:0) + ATP → ADP + H+ + 1,2-dioctadecanoyl-sn-glycerol 3-phosphate  (cytosol)
   Genes: K91_RS0107315 or I6L88_RS02015 [WP_002262954.1]

35. palmitoyl-1-acylglycerol-3-phosphate O-acyltransferase, EC 2.3.1.51
   1-hexadecanoyl-sn-glycerol 3-phosphate + Palmitoyl-CoA (n-C16:0CoA) → CoA + 1,2-dihexadecanoyl-sn-glycerol 3-phosphate  (cytosol)
   Genes: K91_RS0102795 or WP_002261917.1

36. CDP-diacylglycerol synthetase (n-C16:0), EC 2.7.7.41
   CTP + H+ + 1,2-dihexadecanoyl-sn-glycerol 3-phosphate → CDP-1,2-dihexadecanoylglycerol + Diphosphate  (cytosol)
   Genes: K91_RS0108005 or I6L88_RS00795 [WP_002263519.1]

37. Phosphatidylglycerol synthase (n-C16:0), EC 2.7.8.5
   CDP-1,2-dihexadecanoylglycerol + Glycerol 3-phosphate → CMP + H+ + Phosphatidylglycerophosphate (dihexadecanoyl, n-C16:0)  (cytosol)
   Genes: WP_002262451.1 or K91_RS0109690

38. phosphatidylglycerol phosphate phosphatase (n-C16:0), EC 3.1.3.27
   H2O + Phosphatidylglycerophosphate (dihexadecanoyl, n-C16:0) → Phosphatidylglycerol (dihexadecanoyl, n-C16:0) + phosphate  (cytosol)
   Genes: K91_RS0104010

39. isotetradecanoyl-1-acylglycerol-3-phosphate O-acyltransferase, EC 2.3.1.51
   1-isotetradecanoyl-sn-glycerol 3-phosphate (12-methyl-tridecanoyl, iso-C14) + fa1coa,Iso-C14:0 CoA Isotetradecanoyl-CoA → CoA + H+ + 1,2-diisotetradecanoyl-sn-glycerol 3-phosphate (12-methyl-tridecanoyl, iso-C14)  (cytosol)
   Genes: K91_RS0102795 or WP_002261917.1

40. isotetradecanoyl-phosphatidate cytidylyltransferase, EC 2.7.7.41
   CTP + H+ + 1,2-diisotetradecanoyl-sn-glycerol 3-phosphate (12-methyl-tridecanoyl, iso-C14) → CDP-1,2-diisotetradecanoylglycerol (12-methyl-tridecanoyl, iso-C14) + Diphosphate  (cytosol)
   Genes: K91_RS0108005 or I6L88_RS00795 [WP_002263519.1]

41. isotetradecanoyl-CDPdiacylglycerolsn-glycerol-3-phosphate 3-phosphatidyltransferase, EC 2.7.8.5
   CDP-1,2-diisotetradecanoylglycerol (12-methyl-tridecanoyl, iso-C14) + Glycerol 3-phosphate → CMP + H+ + Phosphatidylglycerophosphate (12-methyltridecanoyl, iso-C14)  (cytosol)
   Genes: K91_RS0109690 or WP_002262451.1

42. isotetradecanoyl-Phosphatidylglycerophosphate phosphohydrolase, EC 3.1.3.27
   H2O + Phosphatidylglycerophosphate (12-methyltridecanoyl, iso-C14) → Phosphatidylglycerol (12-methyltridecanoyl, iso-C14) + phosphate  (cytosol)
   Genes: K91_RS0104010

43. isotetradecanoyl-glycerol-3-phosphate O-acyltransferase, EC 2.3.1.15
   Glycerol 3-phosphate + H+ + fa1coa,Iso-C14:0 CoA Isotetradecanoyl-CoA → 1-isotetradecanoyl-sn-glycerol 3-phosphate (12-methyl-tridecanoyl, iso-C14) + CoA  (cytosol)
   Genes: WP_002268210.1 or (K91_RS0105490 and K91_RS0100160)

44. isopentadecanoyl-1-acylglycerol-3-phosphate O-acyltransferase, EC 2.3.1.51
   1-isopentadecanoyl-sn-glycerol 3-phosphate (13-methyl-tetradecanoyl, iso-C15) + fa3coa,Iso-C15:0 CoA Isopentadecanoyl-CoA → CoA + H+ + 1,2-diisopentadecanoyl-sn-glycerol 3-phosphate (13-methyl-tetradecanoyl, iso-C15)  (cytosol)
   Genes: WP_002261917.1 or K91_RS0102795

45. isopentadecanoyl-phosphatidate cytidylyltransferase, EC 2.7.7.41
   CTP + H+ + 1,2-diisopentadecanoyl-sn-glycerol 3-phosphate (13-methyl-tetradecanoyl, iso-C15) → CDP-1,2-diisopentadecanoylglycerol (13-methyl-tetradecanoyl, iso-C15) + Diphosphate  (cytosol)
   Genes: I6L88_RS00795 [WP_002263519.1] or K91_RS0108005

46. isopentadecanoyl-CDPdiacylglycerolsn-glycerol-3-phosphate 3-phosphatidyltransferase, EC 2.7.8.5
   CDP-1,2-diisopentadecanoylglycerol (13-methyl-tetradecanoyl, iso-C15) + Glycerol 3-phosphate → CMP + H+ + Phosphatidylglycerophosphate (13-methyltetradecanoyl, iso-C15)  (cytosol)
   Genes: K91_RS0109690 or WP_002262451.1

47. isopentadecanoyl-Phosphatidylglycerophosphate phosphohydrolase, EC 3.1.3.27
   H2O + Phosphatidylglycerophosphate (13-methyltetradecanoyl, iso-C15) → Phosphatidylglycerol (13-methyltetradecanoyl, iso-C15) + phosphate  (cytosol)
   Genes: K91_RS0104010

48. isopentadecanoyl-glycerol-3-phosphate O-acyltransferase, EC 2.3.1.15
   Glycerol 3-phosphate + H+ + fa3coa,Iso-C15:0 CoA Isopentadecanoyl-CoA → 1-isopentadecanoyl-sn-glycerol 3-phosphate (13-methyl-tetradecanoyl, iso-C15) + CoA  (cytosol)
   Genes: WP_002268210.1 or (K91_RS0100160 and K91_RS0105490)

49. isoheptadecanoyl-1-acylglycerol-3-phosphate O-acyltransferase, EC 2.3.1.51
   1-isoheptadecanoyl-sn-glycerol 3-phosphate (15-methyl-hexadecanoyl, iso-C17) + fa11coa, Iso-C17:0 CoA Isoheptadecanoyl-CoA → CoA + 1,2-diisoheptadecanoyl-sn-glycerol 3-phosphate (15-methyl-hexadecanoyl, iso-C17)  (cytosol)
   Genes: K91_RS0102795 or WP_002261917.1

50. isoheptadecanoyl-phosphatidate cytidylyltransferase, EC 2.7.7.41
   CTP + H+ + 1,2-diisoheptadecanoyl-sn-glycerol 3-phosphate (15-methyl-hexadecanoyl, iso-C17) → CDP-1,2-diisoheptadecanoylglycerol (15-methyl-hexadecanoyl, iso-C17) + Diphosphate  (cytosol)
   Genes: K91_RS0108005 or I6L88_RS00795 [WP_002263519.1]

51. isoheptadecanoyl-CDPdiacylglycerolsn-glycerol-3-phosphate 3-phosphatidyltransferase, EC 2.7.8.5
   CDP-1,2-diisoheptadecanoylglycerol (15-methyl-hexadecanoyl, iso-C17) + Glycerol 3-phosphate → CMP + H+ + Phosphatidylglycerophosphate (15-methyl-hexadecanoyl, iso-C17)  (cytosol)
   Genes: WP_002262451.1 or K91_RS0109690

52. isoheptadecanoyl-Phosphatidylglycerophosphate phosphohydrolase, EC 3.1.3.27
   H2O + Phosphatidylglycerophosphate (15-methyl-hexadecanoyl, iso-C17) → Phosphatidylglycerol (15-methyl-hexadecanoyl, iso-C17) + phosphate  (cytosol)
   Genes: K91_RS0104010

53. isoheptadecanoyl-CDPdiacylglycerol-serine O-phosphatidyltransferase, EC 2.7.8.8
   CDP-1,2-diisoheptadecanoylglycerol (15-methyl-hexadecanoyl, iso-C17) + L-serine → CMP + H+ + Phosphatidylserine (15-methyl-hexadecanoyl, iso-C17)  (cytosol)

54. isoheptadecanoyl-phosphatidylserine decarboxylase, EC 4.1.1.65
   H+ + Phosphatidylserine (15-methyl-hexadecanoyl, iso-C17) → CO2 + Phosphatidylethanolamine (15-methyl-hexadecanoyl, iso-C17)  (cytosol)

55. isoheptadecanoyl-phosphatidic acid phosphatase, EC 3.1.3.4
   H2O + 1,2-diisoheptadecanoyl-sn-glycerol 3-phosphate (15-methyl-hexadecanoyl, iso-C17) → 1,2-Diisoheptadecanoyl-sn-glycerol + phosphate  (cytosol)

56. isoheptadecanoyl-Diacylglycerol kinase, EC 2.7.1.107
   1,2-Diisoheptadecanoyl-sn-glycerol + ATP → ADP + H+ + 1,2-diisoheptadecanoyl-sn-glycerol 3-phosphate (15-methyl-hexadecanoyl, iso-C17)  (cytosol)
   Genes: I6L88_RS02015 [WP_002262954.1] or K91_RS0107315

57. isoheptadecanoyl-glycerol-3-phosphate O-acyltransferase, EC 2.3.1.15
   Glycerol 3-phosphate + fa11coa, Iso-C17:0 CoA Isoheptadecanoyl-CoA → 1-isoheptadecanoyl-sn-glycerol 3-phosphate (15-methyl-hexadecanoyl, iso-C17) + CoA  (cytosol)
   Genes: WP_002268210.1 or (K91_RS0100160 and K91_RS0105490)

58. isohexadecanoyl-1-acylglycerol-3-phosphate O-acyltransferase, EC 2.3.1.51
   1-isohexadecanoyl-sn-glycerol 3-phosphate (14-methyl-pentadecanoyl, iso-C16) + fa6coa,Iso-C16:0 CoA Isohexadecanoyl-CoA → CoA + H+ + 1,2-diisohexadecanoyl-sn-glycerol 3-phosphate (14-methyl-pentadecanoyl, iso-C16)  (cytosol)
   Genes: WP_002261917.1 or K91_RS0102795

59. isohexadecanoyl-phosphatidate cytidylyltransferase, EC 2.7.7.41
   CTP + H+ + 1,2-diisohexadecanoyl-sn-glycerol 3-phosphate (14-methyl-pentadecanoyl, iso-C16) → CDP-1,2-diisohexadecanoylglycerol (14-methyl-pentadecanoyl, iso-C16) + Diphosphate  (cytosol)
   Genes: I6L88_RS00795 [WP_002263519.1] or K91_RS0108005

60. isohexadecanoyl-CDPdiacylglycerolsn-glycerol-3-phosphate 3-phosphatidyltransferase, EC 2.7.8.5
   CDP-1,2-diisohexadecanoylglycerol (14-methyl-pentadecanoyl, iso-C16) + Glycerol 3-phosphate → CMP + H+ + Phosphatidylglycerophosphate (14-methylpentadecanoyl, iso-C16)  (cytosol)
   Genes: K91_RS0109690 or WP_002262451.1

61. isohexadecanoyl-Phosphatidylglycerophosphate phosphohydrolase, EC 3.1.3.27
   H2O + Phosphatidylglycerophosphate (14-methylpentadecanoyl, iso-C16) → Phosphatidylglycerol (14-methylpentadecanoyl, iso-C16) + phosphate  (cytosol)
   Genes: K91_RS0104010

62. isohexadecanoyl-glycerol-3-phosphate O-acyltransferase, EC 2.3.1.15
   Glycerol 3-phosphate + H+ + fa6coa,Iso-C16:0 CoA Isohexadecanoyl-CoA → 1-isohexadecanoyl-sn-glycerol 3-phosphate (14-methyl-pentadecanoyl, iso-C16) + CoA  (cytosol)
   Genes: WP_002268210.1 or (K91_RS0105490 and K91_RS0100160)

63. anteisopentadecanoyl-1-acylglycerol-3-phosphate O-acyltransferase, EC 2.3.1.51
   1-anteisopentadecanoyl-sn-glycerol 3-phosphate (12-methyl-tetradecanoyl, anteiso-C15) + fa4coa,Anteiso-C15:0 CoA Anteisopentadecanoyl-CoA → CoA + H+ + 1,2-dianteisopentadecanoyl-sn-glycerol 3-phosphate (12-methyl-tetradecanoyl, anteiso-C15)  (cytosol)
   Genes: K91_RS0102795 or WP_002261917.1

64. anteisopentadecanoyl-phosphatidate cytidylyltransferase, EC 2.7.7.41
   CTP + H+ + 1,2-dianteisopentadecanoyl-sn-glycerol 3-phosphate (12-methyl-tetradecanoyl, anteiso-C15) → CDP-1,2-dianteisopentadecanoylglycerol (12-methyl-tetradecanoyl, anteiso-C15) + Diphosphate  (cytosol)
   Genes: K91_RS0108005 or I6L88_RS00795 [WP_002263519.1]

65. anteisopentadecanoyl-CDPdiacylglycerolsn-glycerol-3-phosphate 3-phosphatidyltransferase, EC 2.7.8.5
   CDP-1,2-dianteisopentadecanoylglycerol (12-methyl-tetradecanoyl, anteiso-C15) + Glycerol 3-phosphate → CMP + H+ + Phosphatidylglycerophosphate (12-methyl-tetradecanoyl, anteiso-C15)  (cytosol)
   Genes: WP_002262451.1 or K91_RS0109690

66. anteisopentadecanoyl-Phosphatidylglycerophosphate phosphohydrolase, EC 3.1.3.27
   H2O + Phosphatidylglycerophosphate (12-methyl-tetradecanoyl, anteiso-C15) → Phosphatidylglycerol (12-methyl-tetradecanoyl, anteiso-C15) + phosphate  (cytosol)
   Genes: K91_RS0104010

67. anteisopentadecanoyl-glycerol-3-phosphate O-acyltransferase, EC 2.3.1.15
   fa4coa,Anteiso-C15:0 CoA Anteisopentadecanoyl-CoA + Glycerol 3-phosphate + H+ → 1-anteisopentadecanoyl-sn-glycerol 3-phosphate (12-methyl-tetradecanoyl, anteiso-C15) + CoA  (cytosol)
   Genes: WP_002268210.1 or (K91_RS0105490 and K91_RS0100160)

68. anteisoheptadecanoyl-1-acylglycerol-3-phosphate O-acyltransferase, EC 2.3.1.51
   1-anteisoheptadecanoyl-sn-glycerol 3-phosphate (14-methyl-hexadecanoyl, anteiso-C17) + fa12coa,Anteiso-C17:0 CoA Anteisoheptadecanoyl-CoA → CoA + 1,2-dianteisoheptadecanoyl-sn-glycerol 3-phosphate (14-methyl-hexadecanoyl, anteiso-C17)  (cytosol)
   Genes: WP_002261917.1 or K91_RS0102795

69. anteisoheptadecanoyl-phosphatidate cytidylyltransferase, EC 2.7.7.41
   CTP + H+ + 1,2-dianteisoheptadecanoyl-sn-glycerol 3-phosphate (14-methyl-hexadecanoyl, anteiso-C17) → CDP-1,2-dianteisoheptadecanoylglycerol (14-methyl-hexadecanoyl, anteiso-C17) + Diphosphate  (cytosol)
   Genes: K91_RS0108005 or I6L88_RS00795 [WP_002263519.1]

70. anteisoheptadecanoyl-CDPdiacylglycerolsn-glycerol-3-phosphate 3-phosphatidyltransferase, EC 2.7.8.5
   CDP-1,2-dianteisoheptadecanoylglycerol (14-methyl-hexadecanoyl, anteiso-C17) + Glycerol 3-phosphate → CMP + H+ + Phosphatidylglycerophosphate (14-methyl-hexadecanoyl, anteiso-C17)  (cytosol)
   Genes: K91_RS0109690 or WP_002262451.1

71. anteisoheptadecanoyl-Phosphatidylglycerophosphate phosphohydrolase, EC 3.1.3.27
   H2O + Phosphatidylglycerophosphate (14-methyl-hexadecanoyl, anteiso-C17) → Phosphatidylglycerol (14-methyl-hexadecanoyl, anteiso-C17) + phosphate  (cytosol)
   Genes: K91_RS0104010

72. anteisoheptadecanoyl-CDPdiacylglycerol-serine O-phosphatidyltransferase, EC 2.7.8.8
   CDP-1,2-dianteisoheptadecanoylglycerol (14-methyl-hexadecanoyl, anteiso-C17) + L-serine → CMP + H+ + Phosphatidylserine (14-methyl-hexadecanoyl, anteiso-C17)  (cytosol)

73. anteisoheptadecanoyl-phosphatidylserine decarboxylase, EC 4.1.1.65
   H+ + Phosphatidylserine (14-methyl-hexadecanoyl, anteiso-C17) → CO2 + Phosphatidylethanolamine (14-methyl-hexadecanoyl, anteiso-C17)  (cytosol)

74. anteisoheptadecanoyl-phosphatidic acid phosphatase, EC 3.1.3.4
   H2O + 1,2-dianteisoheptadecanoyl-sn-glycerol 3-phosphate (14-methyl-hexadecanoyl, anteiso-C17) → 1,2-Dianteisoheptadecanoyl-sn-glycerol + phosphate  (cytosol)

75. anteisoheptadecanoyl-UDP-glucosyltransferase (monoglucosyl)
   1,2-Dianteisoheptadecanoyl-sn-glycerol + UDPglucose ⇌ H+ + Monoglucosyl-1,2 dianteisoheptadecanoylglycerol + UDP  (cytosol)

76. anteisoheptadecanoyl-UDP-glucosyltransferase (diglucosyl)
   Monoglucosyl-1,2 dianteisoheptadecanoylglycerol + UDPglucose ⇌ Diglucosyl-1,2 dianteisoheptadecanoylglycerol + H+ + UDP  (cytosol)

77. anteisoheptadecanoyl-Diacylglycerol kinase, EC 2.7.1.107
   1,2-Dianteisoheptadecanoyl-sn-glycerol + ATP → ADP + H+ + 1,2-dianteisoheptadecanoyl-sn-glycerol 3-phosphate (14-methyl-hexadecanoyl, anteiso-C17)  (cytosol)
   Genes: I6L88_RS02015 [WP_002262954.1] or K91_RS0107315

78. anteisoheptadecanoyl-glycerol-3-phosphate O-acyltransferase, EC 2.3.1.15
   fa12coa,Anteiso-C17:0 CoA Anteisoheptadecanoyl-CoA + Glycerol 3-phosphate → 1-anteisoheptadecanoyl-sn-glycerol 3-phosphate (14-methyl-hexadecanoyl, anteiso-C17) + CoA  (cytosol)
   Genes: WP_002268210.1 or (K91_RS0100160 and K91_RS0105490)

79. apolipoprotein N acyl transferase, EC 2.3.1.-
   Acetyl-CoA + H2O + 2,3,4,5-Tetrahydrodipicolinate ⇌ N Acetyl L 2 amino 6 oxopimelate + CoA  (cytosol)
   Genes: K91_RS0101380 or WP_002262903.1

80. diacylglycerol kinase (n-C12:0), EC 2.7.1.107
   1,2-Diacyl-sn-glycerol (didodecanoyl, n-C12:0) + ATP → ADP + H+ + 1,2-didodecanoyl-sn-glycerol 3-phosphate  (cytosol)
   Genes: I6L88_RS02015 [WP_002262954.1] or K91_RS0107315

81. CDP-diacylglycerol synthetase (n-C12:0), EC 2.7.7.41
   CTP + H+ + 1,2-didodecanoyl-sn-glycerol 3-phosphate → CDP-1,2-didodecanoylglycerol + Diphosphate  (cytosol)
   Genes: K91_RS0108005 or I6L88_RS00795 [WP_002263519.1]

82. Phosphatidylglycerol synthase (n-C12:0), EC 2.7.8.5
   CDP-1,2-didodecanoylglycerol + Glycerol 3-phosphate → CMP + H+ + Phosphatidylglycerophosphate (didodecanoyl, n-C12:0)  (cytosol)
   Genes: K91_RS0109690 or WP_002262451.1

83. phosphatidylglycerol phosphate phosphatase (n-C14:0), EC 3.1.3.27
   H2O + Phosphatidylglycerophosphate (didodecanoyl, n-C12:0) → Phosphatidylglycerol (didodecanoyl, n-C12:0) + phosphate  (cytosol)
   Genes: K91_RS0104010

84. diacylglycerol kinase (n-C14:0), EC 2.7.1.107
   1,2-Diacyl-sn-glycerol (ditetradecanoyl, n-C14:0) + ATP → ADP + H+ + 1,2-ditetradecanoyl-sn-glycerol 3-phosphate  (cytosol)
   Genes: K91_RS0107315 or I6L88_RS02015 [WP_002262954.1]

85. diacylglycerol kinase (n-C14:1), EC 2.7.1.107
   1,2-Diacyl-sn-glycerol (ditetradec-7-enoyl, n-C14:1) + ATP → ADP + H+ + 1,2-ditetradec-7-enoyl-sn-glycerol 3-phosphate  (cytosol)
   Genes: K91_RS0107315 or I6L88_RS02015 [WP_002262954.1]

86. CDP-diacylglycerol synthetase (n-C14:1), EC 2.7.7.41
   CTP + H+ + 1,2-ditetradec-7-enoyl-sn-glycerol 3-phosphate → CDP-1,2-ditetradec-7-enoylglycerol + Diphosphate  (cytosol)
   Genes: I6L88_RS00795 [WP_002263519.1] or K91_RS0108005

87. Phosphatidylglycerol synthase (n-C14:1), EC 2.7.8.5
   CDP-1,2-ditetradec-7-enoylglycerol + Glycerol 3-phosphate → CMP + H+ + Phosphatidylglycerophosphate (ditetradec-7-enoyl, n-C14:1)  (cytosol)
   Genes: K91_RS0109690 or WP_002262451.1

88. phosphatidylglycerol phosphate phosphatase (n-C14:1), EC 3.1.3.27
   H2O + Phosphatidylglycerophosphate (ditetradec-7-enoyl, n-C14:1) → Phosphatidylglycerol (ditetradec-7-enoyl, n-C14:1) + phosphate  (cytosol)
   Genes: K91_RS0104010

89. diacylglycerol kinase (n-C16:0), EC 2.7.1.107
   1,2-Diacyl-sn-glycerol (dihexadecanoyl, n-C16:0) + ATP → ADP + H+ + 1,2-dihexadecanoyl-sn-glycerol 3-phosphate  (cytosol)
   Genes: K91_RS0107315 or I6L88_RS02015 [WP_002262954.1]

90. diacylglycerol kinase (n-C16:1), EC 2.7.1.107
   1,2-Diacyl-sn-glycerol (dihexadec-9-enoyl, n-C16:1) + ATP → ADP + H+ + 1,2-dihexadec-9-enoyl-sn-glycerol 3-phosphate  (cytosol)
   Genes: K91_RS0107315 or I6L88_RS02015 [WP_002262954.1]

91. CDP-diacylglycerol synthetase (n-C16:1), EC 2.7.7.41
   CTP + H+ + 1,2-dihexadec-9-enoyl-sn-glycerol 3-phosphate → CDP-1,2-dihexadec-9-enoylglycerol + Diphosphate  (cytosol)
   Genes: I6L88_RS00795 [WP_002263519.1] or K91_RS0108005

92. Phosphatidylglycerol synthase (n-C16:1), EC 2.7.8.5
   CDP-1,2-dihexadec-9-enoylglycerol + Glycerol 3-phosphate → CMP + H+ + Phosphatidylglycerophosphate (dihexadec-9-enoyl, n-C16:1)  (cytosol)
   Genes: WP_002262451.1 or K91_RS0109690

93. phosphatidylglycerol phosphate phosphatase (n-C16:1), EC 3.1.3.27
   H2O + Phosphatidylglycerophosphate (dihexadec-9-enoyl, n-C16:1) → Phosphatidylglycerol (dihexadec-9-enoyl, n-C16:1) + phosphate  (cytosol)
   Genes: K91_RS0104010

94. diacylglycerol kinase (n-C18:1), EC 2.7.1.107
   1,2-Diacyl-sn-glycerol (dioctadec-11-enoyl, n-C18:1) + ATP → ADP + H+ + 1,2-dioctadec-11-enoyl-sn-glycerol 3-phosphate  (cytosol)
   Genes: I6L88_RS02015 [WP_002262954.1] or K91_RS0107315

95. CDP-diacylglycerol synthetase (n-C18:1), EC 2.7.7.41
   CTP + H+ + 1,2-dioctadec-11-enoyl-sn-glycerol 3-phosphate → CDP-1,2-dioctadec-11-enoylglycerol + Diphosphate  (cytosol)
   Genes: I6L88_RS00795 [WP_002263519.1] or K91_RS0108005

96. Phosphatidylglycerol synthase (n-C18:1), EC 2.7.8.5
   CDP-1,2-dioctadec-11-enoylglycerol + Glycerol 3-phosphate → CMP + H+ + Phosphatidylglycerophosphate (dioctadec-11-enoyl, n-C18:1)  (cytosol)
   Genes: K91_RS0109690 or WP_002262451.1

97. phosphatidylglycerol phosphate phosphatase (n-C18:1), EC 3.1.3.27
   H2O + Phosphatidylglycerophosphate (dioctadec-11-enoyl, n-C18:1) → Phosphatidylglycerol (dioctadec-11-enoyl, n-C18:1) + phosphate  (cytosol)
   Genes: K91_RS0104010

98. Ethanolamine-Phosphate Cytidylyltransferase, EC 2.7.7.14
   (2-Aminoethyl)phosphonate + CTP + H+ → CMP-2-aminoethylphosphonate + Diphosphate  (cytosol)
   Genes: K91_RS0108070

99. Glycerophosphodiester Phosphodiesterase (Glycerophosphocholine), EC 3.1.4.2, 3.1.4.46
   sn-Glycero-3-phosphocholine + H2O → Choline + Glycerol 3-phosphate + H+  (cytosol)
   Genes: WP_002264577.1 or K91_RS0106235 or K91_RS0103270

100. Choline dehydrogenase (NADP)
   Choline + NADP+ ⇌ betaine aldehyde + H+ + NADPH  (cytosol)
   Genes: K91_RS0100700 or K91_RS0108385

101. Choline Kinase, EC 2.7.1.32
   ATP + Choline → ADP + choline phosphate(1-) + H+  (cytosol)
   Genes: K91_RS0100860 or WP_002262028.1

102. glycerol-3-phosphate acyltransferase (C12:0), EC 2.3.1.15
   Dodecanoyl-ACP (n-C12:0ACP) + Glycerol 3-phosphate → 1-acyl-sn-glycerol 3-phosphate(2-) + acyl carrier protein  (cytosol)
   Genes: WP_002268210.1 or (K91_RS0100160 and K91_RS0105490)

103. 1-tetradecanoyl-sn-glycerol 3-phosphate O-acyltransferase (n-C12:0), EC 2.3.1.51
   1-acyl-sn-glycerol 3-phosphate(2-) + Dodecanoyl-ACP (n-C12:0ACP) → acyl carrier protein + 1,2-didodecanoyl-sn-glycerol 3-phosphate  (cytosol)
   Genes: K91_RS0102795 or WP_002261917.1

104. glycerol-3-phosphate acyltransferase (C14:0), EC 2.3.1.15
   Glycerol 3-phosphate + Myristoyl-ACP (n-C14:0ACP) → 1-tetradecanoyl-sn-glycerol 3-phosphate + acyl carrier protein  (cytosol)
   Genes: WP_002268210.1 or (K91_RS0105490 and K91_RS0100160)

105. 1-tetradecanoyl-sn-glycerol 3-phosphate O-acyltransferase (n-C14:0), EC 2.3.1.51
   1-tetradecanoyl-sn-glycerol 3-phosphate + Myristoyl-ACP (n-C14:0ACP) → acyl carrier protein + 1,2-ditetradecanoyl-sn-glycerol 3-phosphate  (cytosol)
   Genes: WP_002261917.1 or K91_RS0102795

106. glycerol-3-phosphate acyltransferase (C14:1), EC 2.3.1.15
   Glycerol 3-phosphate + cis-tetradec-7-enoyl-[acyl-carrier protein] (n-C14:1) → 1-tetradec-7-enoyl-sn-glycerol 3-phosphate + acyl carrier protein  (cytosol)
   Genes: WP_002268210.1 or (K91_RS0100160 and K91_RS0105490)

107. 1-tetradec-7-enoyl-sn-glycerol 3-phosphate O-acyltransferase (n-C14:1), EC 2.3.1.51
   1-tetradec-7-enoyl-sn-glycerol 3-phosphate + cis-tetradec-7-enoyl-[acyl-carrier protein] (n-C14:1) → acyl carrier protein + 1,2-ditetradec-7-enoyl-sn-glycerol 3-phosphate  (cytosol)
   Genes: K91_RS0102795 or WP_002261917.1

108. glycerol-3-phosphate acyltransferase (C16:0), EC 2.3.1.15
   Glycerol 3-phosphate + Palmitoyl-ACP (n-C16:0ACP) → 1-hexadecanoyl-sn-glycerol 3-phosphate + acyl carrier protein  (cytosol)
   Genes: WP_002268210.1 or (K91_RS0100160 and K91_RS0105490)

109. 1-hexadecanoyl-sn-glycerol 3-phosphate O-acyltransferase (n-C16:0), EC 2.3.1.51
   1-hexadecanoyl-sn-glycerol 3-phosphate + Palmitoyl-ACP (n-C16:0ACP) → acyl carrier protein + 1,2-dihexadecanoyl-sn-glycerol 3-phosphate  (cytosol)
   Genes: WP_002261917.1 or K91_RS0102795

110. glycerol-3-phosphate acyltransferase (C16:1), EC 2.3.1.15
   Glycerol 3-phosphate + cis-hexadec-9-enoyl-[acyl-carrier protein] (n-C16:1) → 1-hexadec-9-enoyl-sn-glycerol 3-phosphate + acyl carrier protein  (cytosol)
   Genes: WP_002268210.1 or (K91_RS0105490 and K91_RS0100160)

111. 1-hexadec-7-enoyl-sn-glycerol 3-phosphate O-acyltransferase (n-C16:1), EC 2.3.1.51
   1-hexadec-9-enoyl-sn-glycerol 3-phosphate + cis-hexadec-9-enoyl-[acyl-carrier protein] (n-C16:1) → acyl carrier protein + 1,2-dihexadec-9-enoyl-sn-glycerol 3-phosphate  (cytosol)
   Genes: K91_RS0102795 or WP_002261917.1

112. glycerol-3-phosphate acyltransferase (C18:0), EC 2.3.1.15
   Glycerol 3-phosphate + Octadecanoyl-ACP (n-C18:0ACP) → 1-octadecanoyl-sn-glycerol 3-phosphate + acyl carrier protein  (cytosol)
   Genes: WP_002268210.1 or (K91_RS0100160 and K91_RS0105490)

113. 1-octadecanoyl-sn-glycerol 3-phosphate O-acyltransferase (n-C18:0), EC 2.3.1.51
   1-octadecanoyl-sn-glycerol 3-phosphate + Octadecanoyl-ACP (n-C18:0ACP) → acyl carrier protein + 1,2-dioctadecanoyl-sn-glycerol 3-phosphate  (cytosol)
   Genes: K91_RS0102795 or WP_002261917.1

114. glycerol-3-phosphate acyltransferase (C18:1), EC 2.3.1.15
   Glycerol 3-phosphate + cis-octadec-11-enoyl-[acyl-carrier protein] (n-C18:1) → 1-octadec-11-enoyl-sn-glycerol 3-phosphate + acyl carrier protein  (cytosol)
   Genes: WP_002268210.1 or (K91_RS0105490 and K91_RS0100160)

115. 1-octadec-7-enoyl-sn-glycerol 3-phosphate O-acyltransferase (n-C18:1), EC 2.3.1.51
   1-octadec-11-enoyl-sn-glycerol 3-phosphate + cis-octadec-11-enoyl-[acyl-carrier protein] (n-C18:1) → acyl carrier protein + 1,2-dioctadec-11-enoyl-sn-glycerol 3-phosphate  (cytosol)
   Genes: WP_002261917.1 or K91_RS0102795

116. glycerol-3-phosphate cytidylyltransferase, EC 2.7.7.39
   CTP + Glycerol 3-phosphate + H+ → CDPglycerol + Diphosphate  (cytosol)

117. Glycerol-3-Phosphate Dehydrogenase (NAD), EC 1.1.1.94
   Glycerol 3-phosphate + NAD+ ⇌ Dihydroxyacetone phosphate + H+ + NADH  (cytosol)
   Genes: K91_RS0101405 or K91_RS0101405

118. Alkaline Phosphatase, EC 3.1.3.1
   Dihydroxyacetone phosphate + H2O → glycerone + phosphate  (cytosol)
   Genes: WP_002261929.1

119. Acyl-CoA:glycerone-phosphate O-acyltransferase
   Acyl coenzyme A + Dihydroxyacetone phosphate ⇌ 1-acylglycerone 3-phosphate(2-) + CoA + H+  (cytosol)
   Genes: K91_RS0106640 or WP_002263079.1

120. glycerol-3-phosphate dehydrogenase (NADP), EC 1.1.1.94
   Glycerol 3-phosphate + NADP+ → Dihydroxyacetone phosphate + H+ + NADPH  (cytosol)
   Genes: K91_RS0101405 or K91_RS0101405

121. Glycerophosphodiester phosphodiesterase (Glycerophosphoethanolamine), EC 3.1.4.46
   sn-Glycero-3-phosphoethanolamine + H2O → Ethanolamine + Glycerol 3-phosphate + H+  (cytosol)
   Genes: WP_002264577.1 or K91_RS0106235 or K91_RS0103270

122. Glycerophosphodiester phosphodiesterase (Glycerophosphoglycerol), EC 3.1.4.46
   Glycerophosphoglycerol + H2O → Glycerol 3-phosphate + Glycerol + H+  (cytosol)
   Genes: WP_002264577.1 or K91_RS0106235 or K91_RS0103270

123. anteisopentadecanoyl-Diacylglycerol kinase, EC 2.7.1.107
   1,2-Dianteisopentadecanoyl-sn-glycerol + ATP → ADP + H+ + 1,2-dianteisopentadecanoyl-sn-glycerol 3-phosphate (12-methyl-tetradecanoyl, anteiso-C15)  (cytosol)
   Genes: K91_RS0107315 or I6L88_RS02015 [WP_002262954.1]

124. isohexadecanoyl-Diacylglycerol kinase, EC 2.7.1.107
   1,2-Diisohexadecanoyl-sn-glycerol + ATP → ADP + H+ + 1,2-diisohexadecanoyl-sn-glycerol 3-phosphate (14-methyl-pentadecanoyl, iso-C16)  (cytosol)
   Genes: I6L88_RS02015 [WP_002262954.1] or K91_RS0107315

125. isopentadecanoyl-Diacylglycerol kinase, EC 2.7.1.107
   1,2-Diisopentadecanoyl-sn-glycerol + ATP → ADP + H+ + 1,2-diisopentadecanoyl-sn-glycerol 3-phosphate (13-methyl-tetradecanoyl, iso-C15)  (cytosol)
   Genes: I6L88_RS02015 [WP_002262954.1] or K91_RS0107315

126. isotetradecanoyl-Diacylglycerol kinase, EC 2.7.1.107
   1,2-Diisotetradecanoyl-sn-glycerol + ATP → ADP + H+ + 1,2-diisotetradecanoyl-sn-glycerol 3-phosphate (12-methyl-tridecanoyl, iso-C14)  (cytosol)
   Genes: I6L88_RS02015 [WP_002262954.1] or K91_RS0107315

127. Lysolecithin 2,3-acylmutase
   2-Acyl-Sn-Glycero-3-Phosphocholine ⇌ lysophosphatidylcholine  (cytosol)
   Genes: WP_002263114.1 or K91_RS0106465

128. Phosphoethanolamine Cytidyltransferase, EC 2.7.7.14
   CTP + O-phosphonatoethanaminium(1-) + H+ → CDP-ethanolamine(1-) + Diphosphate  (cytosol)
   Genes: K91_RS0108070

129. Alkyl Acylglycerol Phosphoethanolamine Transferase
   1-alkyl 2-acylglycerol + CDP-ethanolamine(1-) + H+ → 1-alkyl 2-acylglycerol 3-phosphoethanolamine + CMP + H2O  (cytosol)
   Genes: K91_RS0102030 or WP_019805626.1

Genes: WP_002268090.1, K91_RS0107895, K91_RS0106125, K91_RS0106085, WP_002261917.1, K91_RS0102795, K91_RS0102030, WP_019805626.1, WP_002261929.1, K91_RS0101380, WP_002262903.1, K91_RS0100700, K91_RS0108385, K91_RS0100860, WP_002262028.1, K91_RS0104405, I6L88_RS02015, K91_RS0107315, K91_RS0108005, I6L88_RS00795, K91_RS0108070, WP_002268210.1, K91_RS0100160, K91_RS0105490, K91_RS0101405, K91_RS0102210, K91_RS0105965, I6L88_RS03000, I6L88_RS06615, WP_002264577.1, K91_RS0106235, K91_RS0103270, K91_RS0106640, WP_002263079.1, WP_002263114.1, K91_RS0106465, K91_RS0104010, K91_RS0109690, WP_002262451.1